Chondroitin sulfate degradation in Homo sapiens
Subsystem of blankName (kaist-sbml/BtaSBML2964), a genome-scale metabolic model of Homo sapiens. It holds 44 reactions and 17 genes.

1. MAR07501
   chondroitin sulfate A (GalNAc4S-GlcA) proteoglycan + H2O -> [protein]-L-serine + chondroitin sulfate A (GalNAc4S-GlcA), free chain  (lysosome)
   MetaNetX MNXR96921

2. MAR07502, EC 3.1.6.12
   chondroitin sulfate A (GalNAc4S-GlcA), free chain + H2O -> chondroitin sulfate A (GalNAc4S-GlcA), degradation product 1 + H+ + sulfate  (lysosome)
   Genes: ARSB
   MetaNetX MNXR104179

3. MAR07504, EC 3.2.1.52
   chondroitin sulfate A (GalNAc4S-GlcA), degradation product 1 + H2O -> chondroitin sulfate A (GalNAc4S-GlcA), degradation product 2 + N-acetylgalactosamine  (lysosome)
   Genes: HEXB or HEXD or HEXA
   MetaNetX MNXR101819

4. MAR07505, EC 3.2.1.31
   chondroitin sulfate A (GalNAc4S-GlcA), degradation product 2 + H2O -> chondroitin sulfate A (GalNAc4S-GlcA), degradation product 3 + glucuronate  (lysosome)
   Genes: KL or GUSB
   MetaNetX MNXR100158

5. MAR07506, EC 3.1.6.12
   chondroitin sulfate A (GalNAc4S-GlcA), degradation product 3 + H2O -> chondroitin sulfate A (GalNAc4S-GlcA), degradation product 4 + H+ + sulfate  (lysosome)
   Genes: ARSB
   MetaNetX MNXR104180

6. MAR07507, EC 3.2.1.35, 3.2.1.52
   chondroitin sulfate A (GalNAc4S-GlcA), degradation product 4 + H2O -> chondroitin sulfate A (GalNAc4S-GlcA), degradation product 5 + N-acetylgalactosamine  (lysosome)
   Genes: HEXB or HYAL2 or HYAL4 or SPAM1 or HYAL1 or HEXD or HYAL3 or HEXA
   MetaNetX MNXR101828

7. MAR07508
   chondroitin sulfate A (GalNAc4S-GlcA), degradation product 5 + 4 H2O -> D-xylose + 2 galactose + glucuronate + H+ + sulfate  (lysosome)
   MetaNetX MNXR101072

8. MAR07503, EC 3.2.1.35, 3.2.1.52
   chondroitin sulfate A (GalNAc4S-GlcA), free chain + 2 H2O -> chondroitin sulfate A (GalNAc4S-GlcA), degradation product 2 + H+ + N-acetylgalactosamine + sulfate  (lysosome)
   Genes: HEXB or HYAL2 or HYAL4 or SPAM1 or HYAL1 or HEXD or HYAL3 or HEXA
   MetaNetX MNXR101846

9. MAR07513
   chondroitin sulfate B - dermatan sulfate (IdoA2S-GalNAc4S) proteoglycan + H2O -> [protein]-L-serine + chondroitin sulfate B - dermatan sulfate (IdoA2S-GalNAc4S), free chain  (lysosome)
   MetaNetX MNXR96922

10. MAR07514, EC 3.1.6.12
   chondroitin sulfate B - dermatan sulfate (IdoA2S-GalNAc4S), free chain + H2O -> chondroitin sulfate B - dermatan sulfate (IdoA2S-GalNAc4S), degradation product 1 + H+ + sulfate  (lysosome)
   Genes: ARSB
   MetaNetX MNXR104181

11. MAR07516, EC 3.2.1.52
   chondroitin sulfate B - dermatan sulfate (IdoA2S-GalNAc4S), degradation product 1 + H2O -> chondroitin sulfate B - dermatan sulfate (IdoA2S-GalNAc4S), degradation product 2 + N-acetylgalactosamine  (lysosome)
   Genes: HEXB or HEXD or HEXA
   MetaNetX MNXR101829

12. MAR07517, EC 3.1.6.13
   chondroitin sulfate B - dermatan sulfate (IdoA2S-GalNAc4S), degradation product 2 + H2O -> chondroitin sulfate B - dermatan sulfate (IdoA2S-GalNAc4S), degradation product 3 + H+ + sulfate  (lysosome)
   Genes: IDS
   MetaNetX MNXR104161

13. MAR07518, EC 3.2.1.76
   chondroitin sulfate B - dermatan sulfate (IdoA2S-GalNAc4S), degradation product 3 + H2O -> chondroitin sulfate A (GalNAc4S-GlcA), degradation product 3 + L-iduronic acid  (lysosome)
   Genes: IDUA
   MetaNetX MNXR100800

14. MAR07515, EC 3.2.1.35, 3.2.1.52
   chondroitin sulfate B - dermatan sulfate (IdoA2S-GalNAc4S), free chain + 2 H2O -> chondroitin sulfate B - dermatan sulfate (IdoA2S-GalNAc4S), degradation product 2 + H+ + N-acetylgalactosamine + sulfate  (lysosome)
   Genes: HEXB or HYAL2 or HYAL4 or SPAM1 or HYAL1 or HEXD or HYAL3 or HEXA
   MetaNetX MNXR101850

15. MAR07525
   chondroitin sulfate C (GalNAc6S-GlcA) proteoglycan + H2O -> [protein]-L-serine + chondroitin sulfate C (GalNAc6S-GlcA), free chain  (lysosome)
   MetaNetX MNXR96923

16. MAR07526, EC 3.1.6.4, 3.2.1.18, 3.2.1.23, 3.4.16.5
   chondroitin sulfate C (GalNAc6S-GlcA), free chain + H2O -> chondroitin sulfate C (GalNAc6S-GlcA), degradation product 1 + H+ + sulfate  (lysosome)
   Genes: CTSA and GALNS and GLB1 and NEU1
   MetaNetX MNXR104229

17. MAR07528, EC 3.2.1.52
   chondroitin sulfate C (GalNAc6S-GlcA), degradation product 1 + H2O -> chondroitin sulfate C (GalNAc6S-GlcA), degradation product 2 + N-acetylgalactosamine  (lysosome)
   Genes: HEXB or HEXD or HEXA
   MetaNetX MNXR101830

18. MAR07529, EC 3.2.1.31
   chondroitin sulfate C (GalNAc6S-GlcA), degradation product 2 + H2O -> chondroitin sulfate C (GalNAc6S-GlcA), degradation product 3 + glucuronate  (lysosome)
   Genes: KL or GUSB
   MetaNetX MNXR100159

19. MAR07530, EC 3.1.6.4, 3.2.1.18, 3.2.1.23, 3.4.16.5
   chondroitin sulfate C (GalNAc6S-GlcA), degradation product 3 + H2O -> chondroitin sulfate C (GalNAc6S-GlcA), degradation product 4 + H+ + sulfate  (lysosome)
   Genes: CTSA and GALNS and GLB1 and NEU1
   MetaNetX MNXR104230

20. MAR07532, EC 3.2.1.52
   chondroitin sulfate C (GalNAc6S-GlcA), degradation product 4 + H2O -> chondroitin sulfate C (GalNAc6S-GlcA), degradation product 5 + N-acetylgalactosamine  (lysosome)
   Genes: HEXB or HEXD or HEXA
   MetaNetX MNXR101831

21. MAR07533
   chondroitin sulfate C (GalNAc6S-GlcA), degradation product 5 + 4 H2O -> D-xylose + 2 galactose + glucuronate + H+ + sulfate  (lysosome)
   MetaNetX MNXR101073

22. MAR07531, EC 3.2.1.52
   chondroitin sulfate C (GalNAc6S-GlcA), degradation product 3 + 2 H2O -> chondroitin sulfate C (GalNAc6S-GlcA), degradation product 5 + H+ + N-acetylgalactosamine + sulfate  (lysosome)
   Genes: HEXB or HEXD or HEXA
   MetaNetX MNXR101852

23. MAR07527, EC 3.2.1.52
   chondroitin sulfate C (GalNAc6S-GlcA), free chain + 2 H2O -> chondroitin sulfate C (GalNAc6S-GlcA), degradation product 2 + H+ + N-acetylgalactosamine + sulfate  (lysosome)
   Genes: HEXB or HEXD or HEXA
   MetaNetX MNXR101851

24. MAR07541
   chondroitin sulfate D (GlcNAc6S-GlcA2S) proteoglycan + H2O -> [protein]-L-serine + chondroitin sulfate D (GlcNAc6S-GlcA2S), free chain  (lysosome)
   MetaNetX MNXR96924

25. MAR07542, EC 3.1.6.4, 3.2.1.18, 3.2.1.23, 3.4.16.5
   chondroitin sulfate D (GlcNAc6S-GlcA2S), free chain + H2O -> chondroitin sulfate D (GlcNAc6S-GlcA2S), degradation product 1 + H+ + sulfate  (lysosome)
   Genes: CTSA and GALNS and GLB1 and NEU1
   MetaNetX MNXR104231

26. MAR07544, EC 3.2.1.52
   chondroitin sulfate D (GlcNAc6S-GlcA2S), degradation product 1 + H2O -> chondroitin sulfate D (GlcNAc6S-GlcA2S), degradation product 2 + N-acetylgalactosamine  (lysosome)
   Genes: HEXB or HEXD or HEXA
   MetaNetX MNXR101832

27. MAR07545
   chondroitin sulfate D (GlcNAc6S-GlcA2S), degradation product 2 + H2O -> chondroitin sulfate D (GlcNAc6S-GlcA2S), degradation product 3 + H+ + sulfate  (lysosome)
   MetaNetX MNXR104162

28. MAR07546, EC 3.2.1.31
   chondroitin sulfate D (GlcNAc6S-GlcA2S), degradation product 3 + H2O -> chondroitin sulfate D (GlcNAc6S-GlcA2S), degradation product 4 + glucuronate  (lysosome)
   Genes: KL or GUSB
   MetaNetX MNXR100160

29. MAR07547, EC 3.1.6.4, 3.2.1.18, 3.2.1.23, 3.4.16.5
   chondroitin sulfate D (GlcNAc6S-GlcA2S), degradation product 4 + H2O -> chondroitin sulfate D (GlcNAc6S-GlcA2S), degradation product 5 + H+ + sulfate  (lysosome)
   Genes: CTSA and GALNS and GLB1 and NEU1
   MetaNetX MNXR104232

30. MAR07549, EC 3.2.1.52
   chondroitin sulfate D (GlcNAc6S-GlcA2S), degradation product 5 + H2O -> chondroitin sulfate D (GlcNAc6S-GlcA2S), degradation product 6 + N-acetylgalactosamine  (lysosome)
   Genes: HEXB or HEXD or HEXA
   MetaNetX MNXR101833

31. MAR07550
   chondroitin sulfate D (GlcNAc6S-GlcA2S), degradation product 6 + H2O -> chondroitin sulfate C (GalNAc6S-GlcA), degradation product 5 + H+ + sulfate  (lysosome)
   MetaNetX MNXR104163

32. MAR07548, EC 3.2.1.52
   chondroitin sulfate D (GlcNAc6S-GlcA2S), degradation product 4 + 2 H2O -> chondroitin sulfate D (GlcNAc6S-GlcA2S), degradation product 6 + H+ + N-acetylgalactosamine + sulfate  (lysosome)
   Genes: HEXB or HEXD or HEXA
   MetaNetX MNXR101854

33. MAR07543, EC 3.2.1.52
   chondroitin sulfate D (GlcNAc6S-GlcA2S), free chain + 2 H2O -> chondroitin sulfate D (GlcNAc6S-GlcA2S), degradation product 2 + H+ + N-acetylgalactosamine + sulfate  (lysosome)
   Genes: HEXB or HEXD or HEXA
   MetaNetX MNXR101853

34. MAR07557
   chondroitin sulfate E (GalNAc4,6diS-GlcA) proteoglycan + H2O -> [protein]-L-serine + chondroitin sulfate E (GalNAc4,6diS-GlcA), free chain  (lysosome)
   MetaNetX MNXR96925

35. MAR07558, EC 3.1.6.12
   chondroitin sulfate E (GalNAc4,6diS-GlcA), free chain + H2O -> chondroitin sulfate E (GalNAc4,6diS-GlcA), degradation product 1 + H+ + sulfate  (lysosome)
   Genes: ARSB
   MetaNetX MNXR104182

36. MAR07560, EC 3.1.6.4, 3.2.1.18, 3.2.1.23, 3.4.16.5
   chondroitin sulfate E (GalNAc4,6diS-GlcA), degradation product 1 + H2O -> chondroitin sulfate E (GalNAc4,6diS-GlcA), degradation product 2 + H+ + sulfate  (lysosome)
   Genes: CTSA and GALNS and GLB1 and NEU1
   MetaNetX MNXR104233

37. MAR07561, EC 3.2.1.52
   chondroitin sulfate E (GalNAc4,6diS-GlcA), degradation product 2 + H2O -> chondroitin sulfate E (GalNAc4,6diS-GlcA), degradation product 3 + N-acetylgalactosamine  (lysosome)
   Genes: HEXB or HEXD or HEXA
   MetaNetX MNXR101834

38. MAR07562, EC 3.2.1.31
   chondroitin sulfate E (GalNAc4,6diS-GlcA), degradation product 3 + H2O -> chondroitin sulfate E (GalNAc4,6diS-GlcA), degradation product 4 + glucuronate  (lysosome)
   Genes: KL or GUSB
   MetaNetX MNXR100161

39. MAR07563, EC 3.2.1.52
   chondroitin sulfate E (GalNAc4,6diS-GlcA), degradation product 4 + 3 H2O -> chondroitin sulfate E (GalNAc4,6diS-GlcA), degradation product 7 + 2 H+ + N-acetylgalactosamine + 2 sulfate  (lysosome)
   Genes: HEXB or HEXD or HEXA
   MetaNetX MNXR101856

40. MAR07567
   chondroitin sulfate E (GalNAc4,6diS-GlcA), degradation product 7 + 5 H2O -> D-xylose + 2 galactose + glucuronate + 2 H+ + 2 sulfate  (lysosome)
   MetaNetX MNXR101074

41. MAR07564, EC 3.1.6.12
   chondroitin sulfate E (GalNAc4,6diS-GlcA), degradation product 4 + H2O -> chondroitin sulfate E (GalNAc4,6diS-GlcA), degradation product 5 + H+ + sulfate  (lysosome)
   Genes: ARSB
   MetaNetX MNXR104183

42. MAR07565, EC 3.4.16.5, 3.2.1.35, 3.1.6.4, 3.2.1.23
   chondroitin sulfate E (GalNAc4,6diS-GlcA), degradation product 5 + H2O -> chondroitin sulfate E (GalNAc4,6diS-GlcA), degradation product 6 + H+ + sulfate  (lysosome)
   Genes: CTSA or HYAL2 or HYAL4 or SPAM1 or HYAL1 or GALNS or GLB1 or HYAL3
   MetaNetX MNXR104234

43. MAR07566, EC 3.2.1.52
   chondroitin sulfate E (GalNAc4,6diS-GlcA), degradation product 6 + H2O -> chondroitin sulfate E (GalNAc4,6diS-GlcA), degradation product 7 + N-acetylgalactosamine  (lysosome)
   Genes: HEXB or HEXD or HEXA
   MetaNetX MNXR101835

44. MAR07559, EC 3.2.1.35, 3.2.1.52
   chondroitin sulfate E (GalNAc4,6diS-GlcA), free chain + 3 H2O -> chondroitin sulfate E (GalNAc4,6diS-GlcA), degradation product 3 + 2 H+ + N-acetylgalactosamine + 2 sulfate  (lysosome)
   Genes: HEXB or HYAL2 or HYAL4 or SPAM1 or HYAL1 or HEXD or HYAL3 or HEXA
   MetaNetX MNXR101855

Genes: ARSB, HEXB, HYAL2, HYAL4, SPAM1, HYAL1, HEXD, HYAL3, HEXA, KL, GUSB, IDS, IDUA, CTSA, GALNS, GLB1, NEU1